Porphyrin and chlorophyll metabolism in Mobiluncus mulieris ATCC 35239
Subsystem of 871571.3 (emmamglass/ProbioticsAndWomensHealth), a genome-scale metabolic model of Mobiluncus mulieris ATCC 35239. It holds 16 reactions and 22 genes.
The model file names no subsystems; reactions are grouped by the subsystem or pathway that their identifiers have in BiGG, VMH, KEGG or MetaCyc, so a group may be only a fragment of its pathway.
Gene identifiers with a prefix, such as mcu:HMPREF0573_10734, appear to be sequence matches in KEGG and can belong to other species.

reaction | equation | compartment | EC | gene rule | PMID
rxn38136_c: (S)-4-Amino-5-oxopentanoate 4,5-aminomutase | L-Glutamate1-semialdehyde <=> 5-Aminolevulinate | cytosol | 5.4.3.8 | mcu:HMPREF0573_10734 or ckp:ckrop_1905 or mcu:HMPREF0573_10302 | -
rxn28081_c: 5-Aminolevulinate hydro-lyase(adding 5-aminolevulinate and | 2 5-Aminolevulinate => Porphobilinogen + 2 H2O + H+ | cytosol | 4.2.1.24 | mcu:HMPREF0573_10733 | -
rxn30743_c: (4-[2-carboxyethyl]-3-[carboxymethyl]pyrrol-2-yl)methyltransferase (hydrolysing) | H2O + 4 Porphobilinogen => Hydroxymethylbilane + 4 NH3 | cytosol | 2.5.1.61, 4.3.1.8 | mcu:HMPREF0573_10731 | -
rxn31104_c: Hydroxymethylbilane hydro-lyase(cyclizing) | Hydroxymethylbilane <=> H2O + UroporphyrinogenIII | cytosol | 4.2.1.75 | mcu:HMPREF0573_10732 | -
rxn27432_c: Uroporphyrinogen Iii Decarboxylase | UroporphyrinogenIII + 4 H+ => 4 CO2 + CoproporphyrinogenIII | cytosol | 4.1.1.37 | mcu:HMPREF0573_10729 | -
rxn32318_c: Coproporphyrinogen-Iii:S-Adenosyl-L-Methionine Oxidoreductase(Decarboxylating) | CoproporphyrinogenIII + 2 S-Adenosyl-L-methionine <=> 2 5'-Deoxyadenosine + 2 CO2 + 2 L-Methionine + ProtoporphyrinogenIX | cytosol | 1.3.98.3, 1.3.99.22 | sth:STH483 | -
rxn31241_c: Protoporphyrinogen Oxidase (Ppox) | 2 ProtoporphyrinogenIX + 3 O2 <=> 2 Protoporphyrin + 6 H2O | cytosol | 1.3.3.4 | mcu:HMPREF0573_10730 | -
rxn30378_c: FCLT | Fe2+ + Protoporphyrin <=> Heme + 2 H+ | cytosol | 4.99.1.1 | mcu:HMPREF0573_10727 or soo:FBF35_02515 | -
rxn38539_c: Magnesium-protoporphyrin IX chelatase | Mg + H2O + ATP + Protoporphyrin <=> Mg-protoporphyrin IX + ADP + Phosphate + 3 H+ | cytosol | 6.6.1.1 | mka:MK0192 | -
rxn07587_c: S-Adenosyl-L-Methionine:Cobalt-Precorrin-5B (C1)-Methyltransferase | Cobalt-precorrin 5B + S-Adenosyl-L-methionine <=> Cobalt-precorrin 6 + S-Adenosyl-homocysteine + H+ | cytosol | 2.1.1.195 | fpr:FP2_02770 or fpra:CG447_11805 or pth:PTH_0951 | -
rxn03540_c: adenosylcobyric acid synthase (glutamine-hydrolysing) | Adenosyl cobyrinate diamide + 4 H2O + 4 ATP + 4 L-Glutamine <=> Adenosylcobyric acid + 4 ADP + 4 Phosphate + 4 L-Glutamate + 4 H+ | cytosol | 6.3.5.10 | gem:GM21_3605 | -
rxn38087_c: CobT | Dimethylbenzimidazole + Nicotinate ribonucleotide <=> H+ + Niacin + alpha-Ribazole 5'-phosphate | cytosol | 2.4.2.21 | bpsa:BBU_1201 | -
rxn03150_c: alpha-ribazole 5-phosphate phosphatase | alpha-Ribazole 5'-phosphate + H2O => alpha-Ribazole + Phosphate | cytosol | 3.1.3.73 | aer:AERYTH_11120 or mvz:myaer102_25750 or pfac:PFJ30894_01708 | -
rxn10476_c: Hydrogenobyrinic-Acid-A,C-Diamide:Cobalt Cobalt-Ligase (Adp-Forming) | Co2+ + Hydrogenobyrinate diamide + H2O + ATP <=> Cob(II)yrinate diamide + ADP + Phosphate + 5 H+ | cytosol | 6.6.1.2 | rjg:CCGE525_19150 | -
rxn37661_c: Anaerobic Cobalt Chelatase | Sirohydrochlorin + Co2+ <=> Cobalt-precorrin 2 + 2 H+ | cytosol | 4.99.1.3 | kal:KALB_1452 | -
rxn35415_c: RXN-10642 | UroporphyrinogenI + 4 H+ => CoproporphyrinogenI + 4 CO2 | cytosol | 4.1.1.37 | mcu:HMPREF0573_10729 | -

Genes: mcu:HMPREF0573_10733, mcu:HMPREF0573_10730, mcu:HMPREF0573_10734, ckp:ckrop_1905, mcu:HMPREF0573_10302, fpr:FP2_02770, fpra:CG447_11805, pth:PTH_0951, mcu:HMPREF0573_10731, gem:GM21_3605, aer:AERYTH_11120, mvz:myaer102_25750, pfac:PFJ30894_01708, bpsa:BBU_1201, sth:STH483, mcu:HMPREF0573_10727, soo:FBF35_02515, rjg:CCGE525_19150, kal:KALB_1452, mka:MK0192, mcu:HMPREF0573_10729, mcu:HMPREF0573_10732